Pathway: Metabolic pathways - Phocaeicola coprophilus (part 5 of 6)
KEGG pathway pcop01100
Organism: Phocaeicola coprophilus (Prokaryotes > Bacteria > Bacteroidota > Phocaeicola)
The steps and any description are KEGG's general ones. This genome's genes are matched to them by orthology.

Further reactions
* Acetyl adenylate <=> Acetyl-CoA. Acetyl adenylate + CoA <=> AMP + Acetyl-CoA (R00236, EC 6.2.1.1). Catalysed by acetyl-CoA synthetase: I6J50_13525.
* Acetaldehyde <=> Phosphonoacetaldehyde. Phosphonoacetaldehyde + H2O <=> Acetaldehyde + Orthophosphate (R00747, EC 3.11.1.1). Catalysed by phosphonoacetaldehyde hydrolase: I6J50_11980.
* alpha-D-Ribose 1,2-cyclic phosphate 5-phosphate <=> D-Ribose 1,5-bisphosphate. alpha-D-Ribose 1,2-cyclic phosphate 5-phosphate + H2O <=> D-Ribose 1,5-bisphosphate (R10205, EC 3.1.4.55). Catalysed by phosphoribosyl 1,2-cyclic phosphate phosphodiesterase: I6J50_01605.
* Pyruvate <=> Acetyl-CoA. Acetyl-CoA + Formate <=> CoA + Pyruvate (R00212, EC 2.3.1.54). Catalysed by formate C-acetyltransferase: pflB (I6J50_08195).
* Pyruvate <=> L-Cysteine. L-Cysteine + H2O <=> Hydrogen sulfide + Pyruvate + Ammonia (R00782, EC 4.4.1.13). Catalysed by cysteine-S-conjugate beta-lyase: I6J50_02650.
* L-Cystine <=> Thiocysteine. L-Cystine + H2O <=> Pyruvate + Ammonia + Thiocysteine (R02408, EC 4.4.1.13). Catalysed by cysteine-S-conjugate beta-lyase: I6J50_02650.
* L-Cysteate <=> 3-Sulfopyruvate. L-Cysteate + 2-Oxoglutarate <=> 3-Sulfopyruvate + L-Glutamate (R02433, EC 2.6.1.1). Catalysed by aspartate aminotransferase: I6J50_03540, I6J50_11655.
* D-Alanine <=> D-Alanyl-D-alanine. ATP + 2 D-Alanine <=> ADP + Orthophosphate + D-Alanyl-D-alanine (R01150, EC 6.3.2.4). Catalysed by D-alanine-D-alanine ligase: I6J50_13435.
* 3-Sulfinylpyruvate <=> 3-Sulfino-L-alanine. 3-Sulfino-L-alanine + 2-Oxoglutarate <=> 3-Sulfinylpyruvate + L-Glutamate (R02619, EC 2.6.1.1). Catalysed by aspartate aminotransferase: I6J50_03540, I6J50_11655.
* Mercaptopyruvate <=> L-Cysteine. L-Cysteine + 2-Oxoglutarate <=> Mercaptopyruvate + Glutamate (R00896, EC 2.6.1.1). Catalysed by aspartate aminotransferase: I6J50_03540, I6J50_11655.
* Phosphoenolpyruvate <=> Pyruvate. Nucleoside triphosphate + Pyruvate <=> NDP + Phosphoenolpyruvate (R02320, EC 2.7.1.40). Catalysed by pyruvate kinase: pyk.
* Oxaloacetate <=> L-Aspartate. L-Aspartate + H2O + Oxygen <=> Oxaloacetate + Ammonia + Hydrogen peroxide (R00357, EC 1.4.3.16). Catalysed by L-aspartate oxidase: nadB.
* Oxaloacetate <=> Pyruvate. Oxaloacetate + 2 Sodium cation <=> Pyruvate + CO2 + 2 Sodium cation (R12212, EC 7.2.4.2). Catalysed by oxaloacetate decarboxylase (Na+ extruding) subunit gamma: I6J50_11605; carboxybiotin decarboxylase: I6J50_10180, I6J50_11595.
* L-Threonine O-3-phosphate <=> D-1-Aminopropan-2-ol O-phosphate. L-Threonine O-3-phosphate <=> D-1-Aminopropan-2-ol O-phosphate + CO2 (R06530, EC 4.1.1.81). Catalysed by threonine-phosphate decarboxylase: I6J50_05830.
* Glyoxylate <=> Glycolate. Glycolate + NAD+ <=> Glyoxylate + NADH + H+ (R00717, EC 1.1.1.29). Catalysed by glycerate dehydrogenase: I6J50_08720.
* 2-Oxoglutarate <=> Succinyl-CoA. 2-Oxoglutarate + CoA + NAD+ <=> Succinyl-CoA + CO2 + NADH + H+ (R08549, EC 1.2.1.105). Catalysed by dihydrolipoyl dehydrogenase: lpdA.
* Mandelonitrile <=> Prunasin. Prunasin + H2O <=> Mandelonitrile + D-Glucose (R02558, EC 3.2.1.21). Catalysed by beta-glucosidase: I6J50_07265, I6J50_09710, I6J50_14075, I6J50_15260, I6J50_15350.
* Prunasin <=> Amygdalin. Prunasin + D-Glucose <=> Amygdalin + H2O (R02985, EC 3.2.1.21). Catalysed by beta-glucosidase: I6J50_07265, I6J50_09710, I6J50_14075, I6J50_15260, I6J50_15350.
* Quercetin <=> Isoquercitrin. Isoquercitrin + H2O <=> Quercetin + beta-D-Glucose (R13065, EC 3.2.1.21). Catalysed by beta-glucosidase: I6J50_07265, I6J50_09710, I6J50_14075, I6J50_15260, I6J50_15350.
* D-Fructose 6-phosphate <=> D-Fructose 1,6-bisphosphate. Diphosphate + D-Fructose 6-phosphate <=> Orthophosphate + D-Fructose 1,6-bisphosphate (R00764, EC 2.7.1.90). Catalysed by diphosphate-dependent phosphofructokinase: I6J50_03130; ATP-dependent phosphofructokinase / diphosphate-dependent phosphofructokinase: I6J50_15220.
* D-Ribulose 5-phosphate <=> D-Ribitol 5-phosphate. D-Ribitol 5-phosphate + NADP+ <=> D-Ribulose 5-phosphate + NADPH + H+ (R01525, EC 1.1.1.405). Catalysed by ribitol-5-phosphate 2-dehydrogenase (NADP+) / D-ribitol-5-phosphate cytidylyltransferase: I6J50_15570.
* GTP <=> Guanosine 3'-diphosphate 5'-triphosphate. ATP + GTP <=> AMP + Guanosine 3'-diphosphate 5'-triphosphate (R00429, EC 2.7.6.5). Catalysed by GTP diphosphokinase / guanosine-3',5'-bis(diphosphate) 3'-diphosphatase: I6J50_03625, I6J50_12640.
* Guanosine 3'-diphosphate 5'-triphosphate <=> Guanosine 3',5'-bis(diphosphate). Guanosine 3'-diphosphate 5'-triphosphate + H2O <=> Guanosine 3',5'-bis(diphosphate) + Orthophosphate (R03409, EC 3.6.1.11, 3.6.1.40). Catalysed by exopolyphosphatase / guanosine-5'-triphosphate,3'-diphosphate pyrophosphatase: I6J50_00215.
* Guanosine 3',5'-bis(diphosphate) <=> GDP. Guanosine 3',5'-bis(diphosphate) + H2O <=> GDP + Diphosphate (R00336, EC 3.1.7.2). Catalysed by GTP diphosphokinase / guanosine-3',5'-bis(diphosphate) 3'-diphosphatase: I6J50_03625, I6J50_12640.
* GDP <=> GTP. GTP + Pyruvate <=> GDP + Phosphoenolpyruvate (R00430, EC 2.7.1.40). Catalysed by pyruvate kinase: pyk.
* Guanine <=> GMP. GMP + Diphosphate <=> Guanine + 5-Phospho-alpha-D-ribose 1-diphosphate (R01229, EC 2.4.2.22, 2.4.2.8). Catalysed by hypoxanthine phosphoribosyltransferase: hpt (I6J50_00530); xanthine phosphoribosyltransferase: xpt (I6J50_16850).
* Xanthine <=> Xanthosine 5'-phosphate. Xanthosine 5'-phosphate + Diphosphate <=> Xanthine + 5-Phospho-alpha-D-ribose 1-diphosphate (R02142, EC 2.4.2.22, 2.4.2.8). Catalysed by hypoxanthine phosphoribosyltransferase: hpt; xanthine phosphoribosyltransferase: xpt.
* Xanthosine 5'-phosphate <=> Xanthosine. Xanthosine 5'-phosphate + H2O <=> Xanthosine + Orthophosphate (R02719, EC 3.1.3.5). Catalysed by 5'-nucleotidase: I6J50_11680; 5'/3'-nucleotidase: surE.
* Xanthosine <=> Xanthine. Xanthosine + Orthophosphate <=> Xanthine + alpha-D-Ribose 1-phosphate (R02297, EC 2.4.2.1). Catalysed by purine-nucleoside phosphorylase: I6J50_13170.
* dGTP <=> dGMP. dGTP + H2O <=> dGMP + Diphosphate (R01855, EC 3.6.1.-). Catalysed by XTP/dITP diphosphohydrolase: I6J50_14585.
* dGTP <=> Deoxyguanosine. dGTP + H2O <=> Deoxyguanosine + Triphosphate (R01856, EC 3.1.5.1). Catalysed by dGTPase: dgt (I6J50_16770).
* Deoxyguanosine <=> dGMP. dGMP + H2O <=> Deoxyguanosine + Orthophosphate (R01968, EC 3.1.3.5). Catalysed by 5'-nucleotidase: I6J50_11680; 5'/3'-nucleotidase: surE.
* Deoxyguanosine <=> Guanine. Deoxyguanosine + Orthophosphate <=> Guanine + 2-Deoxy-D-ribose 1-phosphate (R01969, EC 2.4.2.1). Catalysed by purine-nucleoside phosphorylase: I6J50_13170.
* GTP <=> dGTP. GTP + Formate <=> dGTP + CO2 + H2O (R11633, EC 1.1.98.6). Catalysed by ribonucleoside-triphosphate reductase (formate): I6J50_17095.
* Dihydrofolate <=> Folate. Dihydrofolate + NAD+ <=> Folate + NADH + H+ (R02235, EC 1.5.1.3). Catalysed by dihydrofolate reductase: I6J50_00115.
* Folate <=> Tetrahydrofolate. Tetrahydrofolate + 2 NAD+ <=> Folate + 2 NADH + 2 H+ (R00937, EC 1.5.1.3). Catalysed by dihydrofolate reductase: I6J50_00115.
* Folinic acid <=> 5,10-Methenyltetrahydrofolate. ATP + Folinic acid + H+ <=> ADP + Orthophosphate + 5,10-Methenyltetrahydrofolate (R02301, EC 6.3.3.2). Catalysed by 5-formyltetrahydrofolate cyclo-ligase: I6J50_09210.
* Tetrahydrofolate <=> 10-Formyltetrahydrofolate. L-Methionyl-tRNA + 10-Formyltetrahydrofolate <=> Tetrahydrofolate + N-Formylmethionyl-tRNA (R03940, EC 2.1.2.9). Catalysed by methionyl-tRNA formyltransferase: I6J50_12220.
* Folate <=> Tetrahydrofolate. Tetrahydrofolate + 2 NADP+ <=> Folate + 2 NADPH + 2 H+ (R00940, EC 1.5.1.3). Catalysed by dihydrofolate reductase: I6J50_00115.
* Dihydrofolate <=> Folate. Dihydrofolate + NADP+ <=> Folate + NADPH + H+ (R02236, EC 1.5.1.3). Catalysed by dihydrofolate reductase: I6J50_00115.
* L-Methionine <=> Methanethiol. O-Acetyl-L-homoserine + Methanethiol <=> L-Methionine + Acetate (R00651, EC 2.5.1.49). Catalysed by O-acetylhomoserine (thiol)-lyase: I6J50_02615, I6J50_16485.
* AMP <=> Adenine. AMP + H2O <=> Adenine + D-Ribose 5-phosphate (R00182, EC 3.2.2.4). Catalysed by AMP nucleosidase: I6J50_06345.
* Adenosine <=> Adenine. Adenosine + Orthophosphate <=> Adenine + alpha-D-Ribose 1-phosphate (R01561, EC 2.4.2.1). Catalysed by purine-nucleoside phosphorylase: I6J50_13170; purine-nucleoside/S-methyl-5'-thioadenosine phosphorylase / adenosine deaminase: pgeF.
* AMP <=> Adenine. AMP + Diphosphate <=> Adenine + 5-Phospho-alpha-D-ribose 1-diphosphate (R00190, EC 2.4.2.7). Catalysed by adenine phosphoribosyltransferase: I6J50_14530.
* dATP <=> dADP. dATP + Pyruvate <=> dADP + Phosphoenolpyruvate (R01138, EC 2.7.1.40). Catalysed by pyruvate kinase: pyk.
* dADP <=> dAMP. ATP + dAMP <=> ADP + dADP (R01547, EC 2.7.4.3). Catalysed by adenylate kinase: I6J50_00535.
* dAMP <=> Deoxyadenosine. dAMP + H2O <=> Deoxyadenosine + Orthophosphate (R02088, EC 3.1.3.5). Catalysed by 5'-nucleotidase: I6J50_11680; 5'/3'-nucleotidase: surE.
* Deoxyadenosine <=> Adenine. Deoxyadenosine + Orthophosphate <=> Adenine + 2-Deoxy-D-ribose 1-phosphate (R02557, EC 2.4.2.1). Catalysed by purine-nucleoside phosphorylase: I6J50_13170.
* ATP <=> dATP. ATP + Formate <=> dATP + CO2 + H2O (R11634, EC 1.1.98.6). Catalysed by ribonucleoside-triphosphate reductase (formate): I6J50_17095.
* L-Methionine <=> L-Methionine S-oxide. L-Methionine + Thioredoxin disulfide + H2O <=> L-Methionine S-oxide + Thioredoxin (R02025, EC 1.8.4.14). Catalysed by L-methionine (R)-S-oxide reductase: I6J50_07740, I6J50_15960.
* Cob(I)yrinate a,c diamide <=> Adenosyl cobyrinate a,c diamide. Cob(I)yrinate a,c diamide + ATP <=> Adenosyl cobyrinate a,c diamide + Triphosphate (R05220, EC 2.5.1.17). Catalysed by cob(I)alamin adenosyltransferase: I6J50_13785.
* 1-(5'-Phosphoribosyl)-5-amino-4-imidazolecarboxamide <=> 5-Amino-4-imidazolecarboxyamide. 1-(5'-Phosphoribosyl)-5-amino-4-imidazolecarboxamide + Diphosphate <=> 5-Amino-4-imidazolecarboxyamide + 5-Phospho-alpha-D-ribose 1-diphosphate (R04378, EC 2.4.2.7). Catalysed by adenine phosphoribosyltransferase: I6J50_14530.
* Hypoxanthine <=> Deoxyinosine. Deoxyinosine + Orthophosphate <=> Hypoxanthine + 2-Deoxy-D-ribose 1-phosphate (R02748, EC 2.4.2.1). Catalysed by purine-nucleoside phosphorylase: I6J50_13170.
* IMP <=> Hypoxanthine. IMP + Diphosphate <=> Hypoxanthine + 5-Phospho-alpha-D-ribose 1-diphosphate (R01132, EC 2.4.2.8). Catalysed by hypoxanthine phosphoribosyltransferase: hpt.
* Dimethylallyl diphosphate <=> tRNA containing 6-isopentenyladenosine. Dimethylallyl diphosphate + tRNA adenine <=> Diphosphate + tRNA containing 6-isopentenyladenosine (R01122, EC 2.5.1.75). Catalysed by tRNA dimethylallyltransferase: miaA (I6J50_00640), miaA (I6J50_03415).
* 2-Oxobutanoate <=> Propanoyl-CoA. 2-Oxobutanoate + CoA <=> Propanoyl-CoA + Formate (R06987, EC 2.3.1.54). Catalysed by formate C-acetyltransferase: pflB.
* D-Fructose <=> D-Fructose 6-phosphate. ATP + D-Fructose <=> ADP + D-Fructose 6-phosphate (R00760, EC 2.7.1.4). Catalysed by fructokinase: I6J50_17150.
* D-Fructose 1-phosphate <=> Glycerone phosphate. D-Fructose 1-phosphate <=> Glycerone phosphate + D-Glyceraldehyde (R02568, EC 4.1.2.13). Catalysed by fructose-bisphosphate aldolase, class II: I6J50_00505.
* alpha-D-Glucose <=> beta-D-Glucose (R01602, EC 5.1.3.3). Catalysed by aldose 1-epimerase: I6J50_11200.
* beta-D-Glucose <=> beta-D-Glucose 6-phosphate. ATP + beta-D-Glucose <=> ADP + beta-D-Glucose 6-phosphate (R01600, EC 2.7.1.2). Catalysed by glucokinase: I6J50_06505, I6J50_11700.
* alpha-D-Glucose <=> Dextrin. Dextrin + H2O <=> D-Glucose + Dextrin (R01791, EC 3.2.1.3). Catalysed by glucan 1,4-alpha-glucosidase: I6J50_16700.
* CTP <=> CMP. CTP + H2O <=> CMP + Diphosphate (R00515, EC 3.6.1.-). Catalysed by nucleoside triphosphate pyrophosphatase: maf (I6J50_10230).
* CMP <=> Cytidine. CMP + H2O <=> Cytidine + Orthophosphate (R00511, EC 3.1.3.5). Catalysed by 5'-nucleotidase: I6J50_11680; 5'/3'-nucleotidase: surE.
* Cytidine <=> Uridine. Cytidine + H2O <=> Uridine + Ammonia (R01878, EC 3.5.4.5). Catalysed by cytidine deaminase: cdd (I6J50_10370).
* CMP <=> Cytidine. ATP + Cytidine <=> ADP + CMP (R00513, EC 2.7.1.48). Catalysed by uridine kinase: udk (I6J50_03745), I6J50_16455.
* CMP <=> Cytidine. UTP + Cytidine <=> UDP + CMP (R00516). Catalysed by uridine kinase: udk, I6J50_16455.
* CMP <=> Cytidine. GTP + Cytidine <=> GDP + CMP (R00517, EC 2.7.1.48). Catalysed by uridine kinase: udk, I6J50_16455.
* CMP <=> Cytidine. dATP + Cytidine <=> dADP + CMP (R01548). Catalysed by uridine kinase: udk, I6J50_16455.
* CMP <=> Cytidine. dGTP + Cytidine <=> dGDP + CMP (R02091). Catalysed by uridine kinase: udk, I6J50_16455.
* CMP <=> Cytidine. dCTP + Cytidine <=> dCDP + CMP (R02371). Catalysed by uridine kinase: udk, I6J50_16455.
* CMP <=> Cytidine. dUTP + Cytidine <=> dUDP + CMP (R02372). Catalysed by uridine kinase: udk, I6J50_16455.
* CDP <=> CMP. ATP + CMP <=> ADP + CDP (R00512, EC 2.7.4.25). Catalysed by CMP/dCMP kinase: I6J50_00055.
* dUMP <=> dCMP. dCMP + H2O <=> dUMP + Ammonia (R01663, EC 3.5.4.12). Catalysed by dCMP deaminase: I6J50_09200.
* dUTP <=> UTP. UTP + Formate <=> dUTP + CO2 + H2O (R11635, EC 1.1.98.6). Catalysed by ribonucleoside-triphosphate reductase (formate): I6J50_17095.
* CTP <=> dCTP. CTP + Formate <=> dCTP + CO2 + H2O (R11636, EC 1.1.98.6). Catalysed by ribonucleoside-triphosphate reductase (formate): I6J50_17095.
* Glutaconyl-1-CoA <=> Crotonoyl-CoA. Glutaconyl-1-CoA <=> Crotonoyl-CoA + CO2 (R03028, EC 1.3.8.6, 7.2.4.5). Catalysed by carboxybiotin decarboxylase: I6J50_10180, I6J50_11595.
* L-Serine <=> Dehydroalanine. L-Serine <=> Dehydroalanine + H2O (R00590, EC 4.3.1.17). Catalysed by L-serine dehydratase: I6J50_02950.
* L-Serine <=> 5,10-Methylenetetrahydromethanopterin. L-Serine + 5,6,7,8-Tetrahydromethanopterin <=> 5,10-Methylenetetrahydromethanopterin + Glycine + H2O (R09099, EC 2.1.2.1). Catalysed by glycine hydroxymethyltransferase: I6J50_06640.
* Chitin <=> N-Acetyl-D-glucosamine. Chitin + H2O <=> N-Acetyl-D-glucosamine + Chitin (R01206, EC 3.2.1.14). Catalysed by chitinase: I6J50_10100.
* N-Acetyl-D-glucosamine <=> N-Acetyl-D-mannosamine (R01207, EC 5.1.3.8). Catalysed by N-acylglucosamine 2-epimerase: I6J50_17250.
* Chitin <=> Chitobiose. Chitin + H2O <=> Chitobiose + Chitin (R02334, EC 3.2.1.14). Catalysed by chitinase: I6J50_10100.
* Chitobiose <=> N-Acetyl-D-glucosamine. Chitobiose + H2O <=> 2 N-Acetyl-D-glucosamine (R00022, EC 3.2.1.52). Catalysed by hexosaminidase: I6J50_01205, I6J50_01215, I6J50_04085, I6J50_04745, I6J50_07100, I6J50_09420, I6J50_10255, I6J50_11830, I6J50_11835, I6J50_16270, I6J50_16595.
* Uroporphyrinogen I <=> Coproporphyrinogen I. Uroporphyrinogen I <=> Coproporphyrinogen I + 4 CO2 (R04972, EC 4.1.1.37). Catalysed by uroporphyrinogen decarboxylase: I6J50_00900.
* Hydroxyproline <=> L-1-Pyrroline-3-hydroxy-5-carboxylate. Hydroxyproline + NAD+ <=> L-1-Pyrroline-3-hydroxy-5-carboxylate + NADH + H+ (R03291, EC 1.5.1.2). Catalysed by pyrroline-5-carboxylate reductase: proC.
* Hydroxyproline <=> L-1-Pyrroline-3-hydroxy-5-carboxylate. Hydroxyproline + NADP+ <=> L-1-Pyrroline-3-hydroxy-5-carboxylate + NADPH + H+ (R03293, EC 1.5.1.2). Catalysed by pyrroline-5-carboxylate reductase: proC.
* alpha-D-Ribose 1-phosphate <=> D-Ribose 5-phosphate (R01057, EC 5.4.2.2). Catalysed by phosphoglucomutase: I6J50_04660.
* UMP <=> UTP. UTP + H2O <=> UMP + Diphosphate (R00662, EC 3.6.1.-). Catalysed by nucleoside triphosphate pyrophosphatase: maf.
* UMP <=> Uridine. UMP + H2O <=> Uridine + Orthophosphate (R00963, EC 3.1.3.5). Catalysed by 5'-nucleotidase: I6J50_11680; 5'/3'-nucleotidase: surE.
* UMP <=> Uracil. UMP + Diphosphate <=> Uracil + 5-Phospho-alpha-D-ribose 1-diphosphate (R00966, EC 2.4.2.9). Catalysed by uracil phosphoribosyltransferase: upp (I6J50_14370).
* UMP <=> Uridine. UTP + Uridine <=> UDP + UMP (R00967). Catalysed by uridine kinase: udk, I6J50_16455.
* UMP <=> Uridine. GTP + Uridine <=> GDP + UMP (R00968, EC 2.7.1.48). Catalysed by uridine kinase: udk, I6J50_16455.
* UMP <=> Uridine. ITP + Uridine <=> IDP + UMP (R00970). Catalysed by uridine kinase: udk, I6J50_16455.
* UMP <=> Uridine. dGTP + Uridine <=> dGDP + UMP (R01880). Catalysed by uridine kinase: udk, I6J50_16455.
* UMP <=> Uridine. dTTP + Uridine <=> dTDP + UMP (R02097). Catalysed by uridine kinase: udk, I6J50_16455.
* UMP <=> Uridine. dCTP + Uridine <=> dCDP + UMP (R02327). Catalysed by uridine kinase: udk, I6J50_16455.
* UMP <=> Uridine. dUTP + Uridine <=> dUDP + UMP (R02332). Catalysed by uridine kinase: udk, I6J50_16455.
* Thiamin diphosphate <=> Thiamin monophosphate. Thiamin diphosphate + H2O <=> Thiamin monophosphate + Orthophosphate (R00615, EC 3.6.1.-). Catalysed by ribosome biogenesis GTPase / thiamine phosphate phosphatase: rsgA.
* Thiamin diphosphate <=> Thiamin triphosphate. Thiamin diphosphate + ADP <=> Thiamin triphosphate + AMP (R11319, EC 2.7.4.3). Catalysed by adenylate kinase: I6J50_00535.
* Inositol 1-phosphate <=> myo-Inositol. Inositol 1-phosphate + H2O <=> myo-Inositol + Orthophosphate (R01185, EC 3.1.3.25). Catalysed by myo-inositol-1(or 4)-monophosphatase: I6J50_06440.
* 2-Polyprenyl-6-methoxy-1,4-benzoquinone <=> 2-Polyprenyl-3-methyl-6-methoxy-1,4-benzoquinone. 2-Polyprenyl-6-methoxy-1,4-benzoquinone + S-Adenosyl-L-methionine <=> 2-Polyprenyl-3-methyl-6-methoxy-1,4-benzoquinone + S-Adenosyl-L-homocysteine (R08774). Catalysed by demethylmenaquinone methyltransferase / 2-methoxy-6-polyprenyl-1,4-benzoquinol methylase: ubiE.
* Links Ubiquinol and Ubiquinone. 2 Ubiquinol + Oxygen + 4 H+ <=> 2 Ubiquinone + 2 H2O + 4 H+ (R11325, EC 7.1.1.7). Catalysed by cytochrome bd ubiquinol oxidase subunit I: I6J50_08240; cytochrome bd ubiquinol oxidase subunit II: I6J50_08235.
* meso-2,6-Diaminoheptanedioate <=> UDP-N-acetylmuramoyl-L-alanyl-gamma-D-glutamyl-meso-2,6-diaminopimelate. ATP + UDP-N-acetylmuramoyl-L-alanyl-D-glutamate + meso-2,6-Diaminoheptanedioate <=> ADP + Orthophosphate + UDP-N-acetylmuramoyl-L-alanyl-gamma-D-glutamyl-meso-2,6-diaminopimelate (R02788, EC 6.3.2.13). Catalysed by UDP-N-acetylmuramoyl-L-alanyl-D-glutamate--2,6-diaminopimelate ligase: I6J50_13285.
* UDP-N-acetylmuramoyl-L-alanyl-gamma-D-glutamyl-meso-2,6-diaminopimelate <=> UDP-N-acetylmuramoyl-L-alanyl-D-glutamyl-6-carboxy-L-lysyl-D-alanyl-D-alanine. ATP + UDP-N-acetylmuramoyl-L-alanyl-gamma-D-glutamyl-meso-2,6-diaminopimelate + D-Alanyl-D-alanine <=> ADP + Orthophosphate + UDP-N-acetylmuramoyl-L-alanyl-D-glutamyl-6-carboxy-L-lysyl-D-alanyl-D-alanine (R04617, EC 6.3.2.10). Catalysed by Alr-MurF fusion protein: I6J50_17550; UDP-N-acetylmuramoyl-tripeptide--D-alanyl-D-alanine ligase: I6J50_13640.
* UDP-N-acetylmuramoyl-L-alanyl-D-glutamyl-6-carboxy-L-lysyl-D-alanyl-D-alanine <=> Undecaprenyl-diphospho-N-acetylmuramoyl-L-alanyl-D-glutamyl-meso-2,6-diaminopimeloyl-D-alanyl-D-alanine. UDP-N-acetylmuramoyl-L-alanyl-D-glutamyl-6-carboxy-L-lysyl-D-alanyl-D-alanine + di-trans,poly-cis-Undecaprenyl phosphate <=> UMP + Undecaprenyl-diphospho-N-acetylmuramoyl-L-alanyl-D-glutamyl-meso-2,6-diaminopimeloyl-D-alanyl-D-alanine (R05630, EC 2.7.8.13). Catalysed by phospho-N-acetylmuramoyl-pentapeptide-transferase: I6J50_13290.
* Undecaprenyl-diphospho-N-acetylmuramoyl-L-alanyl-D-glutamyl-meso-2,6-diaminopimeloyl-D-alanyl-D-alanine <=> Undecaprenyl-diphospho-N-acetylmuramoyl-(N-acetylglucosamine)-L-alanyl-D-glutamyl-meso-2,6-diaminopimeloyl-D-alanyl-D-alanine. Undecaprenyl-diphospho-N-acetylmuramoyl-L-alanyl-D-glutamyl-meso-2,6-diaminopimeloyl-D-alanyl-D-alanine + UDP-N-acetyl-alpha-D-glucosamine <=> Undecaprenyl-diphospho-N-acetylmuramoyl-(N-acetylglucosamine)-L-alanyl-D-glutamyl-meso-2,6-diaminopimeloyl-D-alanyl-D-alanine + UDP (R05032, EC 2.4.1.227). Catalysed by UDP-N-acetylglucosamine--N-acetylmuramyl-(pentapeptide) pyrophosphoryl-undecaprenol N-acetylglucosamine transferase: murG (I6J50_13305).
* Sucrose <=> D-Glucose + D-Fructose. Sucrose + H2O <=> D-Fructose + D-Glucose (R00801, EC 3.2.1.20). Catalysed by alpha-glucosidase: I6J50_01225.
* Cellobiose <=> D-Glucose. Cellobiose + H2O <=> 2 D-Glucose (R00306, EC 3.2.1.21). Catalysed by beta-glucosidase: I6J50_07265, I6J50_09710, I6J50_14075, I6J50_15260, I6J50_15350.
* Cellodextrin <=> Cellobiose. Cellodextrin + (n-2) H2O <=> (n-2) D-Glucose + Cellobiose (R02887, EC 3.2.1.21). Catalysed by beta-glucosidase: I6J50_07265, I6J50_09710, I6J50_14075, I6J50_15260, I6J50_15350.
* beta-D-Glucoside <=> D-Glucose. beta-D-Glucoside + H2O <=> D-Glucose + ROH (R03527, EC 3.2.1.21). Catalysed by beta-glucosidase: I6J50_07265, I6J50_09710, I6J50_14075, I6J50_15260, I6J50_15350.
* L-Xylulose <=> L-Xylulose 1-phosphate. ATP + L-Xylulose <=> ADP + L-Xylulose 1-phosphate (R01902, EC 2.7.1.5). Catalysed by rhamnulokinase: I6J50_11155.
* Phenylacetyl-CoA <=> Phenylacetic acid. Phenylacetyl-CoA + H2O <=> Phenylacetic acid + CoA (R09840, EC 3.1.2.-). Catalysed by acyl-CoA thioesterase: I6J50_11965.
* 3-Hydroxyanthranilate <=> Cinnavalininate. 2 3-Hydroxyanthranilate + 4 Oxygen <=> Cinnavalininate + 2 Superoxide + 2 Hydrogen peroxide + 2 H+ (R02670, EC 1.11.1.6). Catalysed by catalase: I6J50_04985.
* Nicotinate D-ribonucleotide <=> Nicotinate. Nicotinate D-ribonucleotide + Diphosphate + ADP + Orthophosphate <=> Nicotinate + 5-Phospho-alpha-D-ribose 1-diphosphate + ATP + H2O + H+ (R01724, EC 6.3.4.21). Catalysed by nicotinate phosphoribosyltransferase: pncB (I6J50_04515), pncB (I6J50_12075).
* Nicotinate <=> Nicotinamide. Nicotinamide + H2O <=> Nicotinate + Ammonia (R01268, EC 3.5.1.19). Catalysed by nicotinamidase/pyrazinamidase: I6J50_04510.
* Nicotinate D-ribonucleotide <=> Deamino-NAD+. Deamino-NAD+ + H2O <=> AMP + Nicotinate D-ribonucleotide (R03004, EC 3.6.1.22). Catalysed by NAD+ diphosphatase: nudC (I6J50_04620).
* Nicotinate D-ribonucleotide <=> Nicotinate D-ribonucleoside. Nicotinate D-ribonucleotide + H2O <=> Nicotinate D-ribonucleoside + Orthophosphate (R03346, EC 3.1.3.5). Catalysed by 5'-nucleotidase: I6J50_11680; 5'/3'-nucleotidase: surE.
* Nicotinate D-ribonucleoside <=> Nicotinate. Nicotinate D-ribonucleoside + Orthophosphate <=> Nicotinate + alpha-D-Ribose 1-phosphate + H+ (R02295, EC 2.4.2.1). Catalysed by purine-nucleoside phosphorylase: I6J50_13170.
* NAD+ <=> NADP+. ATP + NAD+ <=> ADP + NADP+ (R00104, EC 2.7.1.23). Catalysed by NAD+ kinase: I6J50_00460.
* NAD+ <=> Nicotinamide. NAD+ + Histone N6-acetyl-L-lysine + H2O <=> Nicotinamide + Histone-L-lysine + O-Acetyl-ADP-ribose + H+ (R10633, EC 2.3.1.286). Catalysed by NAD-dependent protein deacetylase/lipoamidase: I6J50_16475.
* NAD+ <=> Nicotinamide. NAD+ + Protein N6-acetyl-L-lysine + H2O <=> Nicotinamide + Protein lysine + O-Acetyl-ADP-ribose + H+ (R10634, EC 2.3.1.286). Catalysed by NAD-dependent protein deacetylase/lipoamidase: I6J50_16475.
* dGDP <=> dGTP. dGTP + Pyruvate <=> dGDP + Phosphoenolpyruvate (R01858, EC 2.7.1.40). Catalysed by pyruvate kinase: pyk.
* dGDP <=> dGMP. ATP + dGMP <=> ADP + dGDP (R02090, EC 2.7.4.8). Catalysed by guanylate kinase: gmk.
* dCDP <=> dCMP. ATP + dCMP <=> ADP + dCDP (R01665, EC 2.7.4.25). Catalysed by CMP/dCMP kinase: I6J50_00055.
* L-Alanine <=> D-Alanine (R00401, EC 5.1.1.1). Catalysed by Alr-MurF fusion protein: I6J50_17550.
* Indole <=> L-Tryptophan. L-Serine + Indole <=> L-Tryptophan + H2O (R00674, EC 4.2.1.20). Catalysed by tryptophan synthase alpha chain: I6J50_03225; tryptophan synthase beta chain: trpB; tryptophan synthase beta chain: I6J50_02975.
* Pyridoxamine phosphate <=> Pyridoxamine. ATP + Pyridoxamine <=> ADP + Pyridoxamine phosphate (R02493, EC 2.7.1.35). Catalysed by pyridoxine kinase: I6J50_04915.
* O-Phospho-L-serine <=> L-Cysteine. O-Phospho-L-serine + Hydrogen sulfide <=> L-Cysteine + Orthophosphate (R07274, EC 2.5.1.47). Catalysed by cysteine synthase: cysK.
* Thymidine <=> dTMP. ATP + Thymidine <=> ADP + dTMP (R01567, EC 2.7.1.21). Catalysed by thymidine kinase: I6J50_12865.
* dTTP <=> dTMP. dTTP + H2O <=> dTMP + Diphosphate (R11323, EC 3.6.1.-). Catalysed by nucleoside triphosphate pyrophosphatase: maf.
* Thymidine <=> dTMP. dTMP + H2O <=> Thymidine + Orthophosphate (R01569, EC 3.1.3.5). Catalysed by 5'-nucleotidase: I6J50_11680; 5'/3'-nucleotidase: surE.
* 7,8-Diaminononanoate <=> 8-Amino-7-(carboxyamino)nonanoate. 7,8-Diaminononanoate + CO2 <=> 8-Amino-7-(carboxyamino)nonanoate (R12933, EC 6.3.3.3). Catalysed by dethiobiotin synthetase: bioD.
* Biotin <=> Biotinyl-5'-AMP. ATP + Biotin <=> Diphosphate + Biotinyl-5'-AMP (R01074, EC 6.3.4.15). Catalysed by BirA family transcriptional regulator, biotin operon repressor / biotin---[acetyl-CoA-carboxylase] ligase: I6J50_17380.
* Biotinyl-5'-AMP <=> Holo-[carboxylase]. Biotinyl-5'-AMP + Apo-[carboxylase] <=> AMP + Holo-[carboxylase] (R05145, EC 6.3.4.15). Catalysed by BirA family transcriptional regulator, biotin operon repressor / biotin---[acetyl-CoA-carboxylase] ligase: I6J50_17380.
* HCO3- <=> CO2. HCO3- + H+ <=> CO2 + H2O (R10092, EC 4.2.1.1). Catalysed by carbonic anhydrase: I6J50_00575.
* Starch <=> alpha-D-Glucose. Starch + H2O <=> D-Glucose + Starch (R01790, EC 3.2.1.3). Catalysed by glucan 1,4-alpha-glucosidase: I6J50_16700.
* Starch <=> Dextrin. Starch <=> Dextrin + Maltose (R02112, EC 3.2.1.1). Catalysed by alpha-amylase: I6J50_03455.
* Maltodextrin <=> Maltose. Maltodextrin + H2O <=> Maltose (R11262, EC 3.2.1.1). Catalysed by alpha-amylase: I6J50_03455.
* Maltose <=> D-Glucose. Maltose + H2O <=> 2 D-Glucose (R00028, EC 3.2.1.20). Catalysed by alpha-glucosidase: I6J50_01225.
* Maltose <=> D-Glucose. Amylose + n D-Glucose <=> n Maltose (R05196, EC 2.4.1.25). Catalysed by 4-alpha-glucanotransferase: I6J50_16715.
* Tetrahydrobiopterin <=> 7,8-Dihydrobiopterin. Tetrahydrobiopterin + NADP+ <=> 7,8-Dihydrobiopterin + NADPH + H+ (R11765, EC 1.5.1.3). Catalysed by dihydrofolate reductase: I6J50_00115.
* Naringenin <=> Naringenin 7-O-beta-D-glucoside. Naringenin 7-O-beta-D-glucoside + H2O <=> Naringenin + beta-D-Glucose (R13081, EC 3.2.1.21). Catalysed by beta-glucosidase: I6J50_07265, I6J50_09710, I6J50_14075, I6J50_15260, I6J50_15350.
* N-Acetylneuraminate <=> N-Acetyl-D-mannosamine. N-Acetylneuraminate <=> N-Acetyl-D-mannosamine + Pyruvate (R01811, EC 4.1.3.3). Catalysed by N-acetylneuraminate lyase: I6J50_17255.
* (S)-4-Hydroxymandelonitrile <=> Dhurrin. Dhurrin + H2O <=> (S)-4-Hydroxymandelonitrile + beta-D-Glucose (R10035, EC 3.2.1.21). Catalysed by beta-glucosidase: I6J50_07265, I6J50_09710, I6J50_14075, I6J50_15260, I6J50_15350.
* 3-Dehydrosphinganine <=> Oxidized ceramide. 3-Dehydrosphinganine + Acyl-CoA <=> Oxidized ceramide + CoA (R13552, EC 2.3.1.-). Catalysed by bacterial ceramide synthase: I6J50_14505.
* Galactosylceramide <=> GM4. Galactosylceramide + N-Acetylneuraminate <=> GM4 + H2O (R04018, EC 3.2.1.18). Catalysed by sialidase-1: I6J50_01235, I6J50_17235.
* Galactosylceramide <=> Sulfatide. Sulfatide + H2O <=> Galactosylceramide + Sulfate (R04856, EC 3.1.6.1). Catalysed by arylsulfatase: I6J50_11325.
* Reduced FMN <=> FMN. Reduced FMN + NADP+ <=> FMN + NADPH + H+ (R05706, EC 1.5.1.39). Catalysed by FMN reductase [NAD(P)H]: I6J50_10355.
* (GalNAc)2 (GlcA)1 (S)2 <=> DWA-2. G12336 + H2O <=> DWA-2 + N-Acetylgalactosamine 4-sulfate (R07825, EC 3.2.1.35). Catalysed by hyaluronoglucosaminidase: I6J50_11170.
* Propanoate <=> Propanoyl-CoA. ATP + Propanoate + CoA <=> AMP + Diphosphate + Propanoyl-CoA (R00925, EC 6.2.1.1). Catalysed by acetyl-CoA synthetase: I6J50_13525.
* Propanoate <=> Propanoyl phosphate. ATP + Propanoate <=> ADP + Propanoyl phosphate (R01353, EC 2.7.2.1). Catalysed by acetate kinase: I6J50_16740.
* D-Tagatose 6-phosphate <=> D-Tagatose 1,6-bisphosphate. D-Tagatose 6-phosphate + ATP <=> D-Tagatose 1,6-bisphosphate + ADP (R03236, EC 2.7.1.11). Catalysed by 6-phosphofructokinase 1: pfkA; ATP-dependent phosphofructokinase / diphosphate-dependent phosphofructokinase: I6J50_15220.
* D-Tagatose 6-phosphate <=> D-Tagatose 1,6-bisphosphate. CTP + D-Tagatose 6-phosphate <=> CDP + D-Tagatose 1,6-bisphosphate (R03237, EC 2.7.1.11). Catalysed by 6-phosphofructokinase 1: pfkA.
